GCA_003086375-draft (mjrimon/Sulfolobus-panGEM): UTP and CTP dephosphorylation I
Organism: an organism or community that the file does not name
18 reactions and 16 genes.

1. ATP phosphohydrolase (protein-secreting), EC 7.6.2.2, 3.6.3.44
   H2O + ATP → H+ + ADP + Phosphate  (cytosol)
   Genes: (PVU69663.1 and PVU69664.1 and PVU69665.1 and PVU69666.1 and PVU69816.1 and PVU70435.1 and PVU70520.1 and PVU70718.1 and PVU71077.1) or PVU69591.1 or PVU69641.1 or PVU69699.1 or PVU70458.1 or PVU70875.1 or PVU70987.1
   KEGG R00086; MetaNetX MNXR96131

2. Adenosine 5'-monophosphate phosphohydrolase, EC 3.1.3.5
   H2O + AMP → Phosphate + Adenosine  (cytosol)
   KEGG R00183; MetaNetX MNXR102037

3. Cytidine-5'-monophosphate phosphohydrolase, EC 3.1.3.5
   H2O + CMP → Phosphate + Cytidine  (cytosol)
   KEGG R00511; MetaNetX MNXR102034

4. UTP:ammonia ligase(ADP-forming), EC 6.3.4.2
   NH3 + ATP + UTP → 2 H+ + ADP + Phosphate + CTP  (cytosol)
   Genes: PVU71141.1
   KEGG R00571; MetaNetX MNXR96944

5. UTP:L-glutamine amido-ligase (ADP-forming), EC 6.3.4.2
   H2O + ATP + L-Glutamine + UTP → 2 H+ + ADP + Phosphate + L-Glutamate + CTP  (cytosol)
   Genes: PVU71141.1
   KEGG R00573; MetaNetX MNXR96945

6. Uridine 5'-monophosphate phosphohydrolase, EC 3.1.3.5
   H2O + UMP → Phosphate + Uridine  (cytosol)
   KEGG R00963; MetaNetX MNXR102032

7. Inosine 5'-monophosphate phosphohydrolase, EC 3.1.3.5
   H2O + IMP → Phosphate + Inosine  (cytosol)
   KEGG R01126; MetaNetX MNXR102030

8. Guanosine 5'-monophosphate phosphohydrolase, EC 3.1.3.5
   H2O + GMP → Phosphate + Guanosine  (cytosol)
   KEGG R01227; MetaNetX MNXR100381

9. Thymidylate 5'-phosphohydrolase, EC 3.1.3.5
   H2O + dTMP → Phosphate + Thymidine  (cytosol)
   KEGG R01569; MetaNetX MNXR102035

10. 2'-Deoxycytidine 5'-monophosphate phosphohydrolase, EC 3.1.3.5
   H2O + dCMP → Phosphate + Deoxycytidine  (cytosol)
   KEGG R01664; MetaNetX MNXR102033

11. 2'-Deoxyguanosine 5'-monophosphate phosphohydrolase, EC 3.1.3.5
   H2O + dGMP → Phosphate + Deoxyguanosine  (cytosol)
   KEGG R01968; MetaNetX MNXR102038

12. 2'-Deoxyadenosine 5'-monophosphate phosphohydrolase, EC 3.1.3.5
   H2O + dAMP → Phosphate + Deoxyadenosine  (cytosol)
   KEGG R02088; MetaNetX MNXR102036

13. 2'-Deoxyuridine 5'-monophosphate phosphohydrolase, EC 3.1.3.5
   H2O + dUMP → Phosphate + Deoxyuridine  (cytosol)
   KEGG R02102; MetaNetX MNXR102028

14. Nicotinamide ribonucleotide phosphohydrolase, EC 3.1.3.5
   H2O + Nicotinamide ribonucleotide → Phosphate + N-Ribosylnicotinamide  (cytosol)
   KEGG R02323; MetaNetX MNXR101970

15. Xanthosine 5'-phosphate phosphohydrolase, EC 3.1.3.5
   H2O + XMP → Phosphate + Xanthosine  (cytosol)
   KEGG R02719; MetaNetX MNXR102029

16. Nicotinate D-ribonucleotide phosphohydrolase, EC 3.1.3.5
   H2O + Nicotinate ribonucleotide → Phosphate + Nicotinate D-ribonucleoside  (cytosol)
   KEGG R03346; MetaNetX MNXR102027

17. 5'-ribonucleotide phosphohydrolase, EC 3.1.3.5
   H2O + 5'-Ribonucleotide → H+ + Phosphate + Ribonucleoside  (cytosol)
   KEGG R07297; MetaNetX MNXR110972

18. 5'-nucleotidase (dIMP), EC 3.1.3.5
   H2O + dIMP → Phosphate + Deoxyinosine  (cytosol)

Genes: PVU69663.1, PVU69664.1, PVU69665.1, PVU69666.1, PVU69816.1, PVU70435.1, PVU70520.1, PVU70718.1, PVU71077.1, PVU69591.1, PVU69641.1, PVU69699.1, PVU70458.1, PVU70875.1, PVU70987.1, PVU71141.1